Tyrosine metabolism - Rickettsia conorii subsp. heilongjiangensis
KEGG pathway rhe00350
Organism: Rickettsia conorii subsp. heilongjiangensis (Prokaryotes > Bacteria > Alphaproteobacteria > Rickettsia)
Projected from a reference pathway through KEGG orthologs, so not all of it need apply to this organism.
Only part of this genome's gene assignments is listed here.
Class: Metabolism > Amino acid metabolism

Reactions
L-Tyrosine <=> 3-(4-Hydroxyphenyl)pyruvate. L-Tyrosine + 2-Oxoglutarate <=> 3-(4-Hydroxyphenyl)pyruvate + L-Glutamate (R00734, EC 2.6.1.1). Catalysed by aspartate aminotransferase: Rh054_00715.
Succinate semialdehyde => Succinate. Succinate semialdehyde + NAD+ + H2O <=> Succinate + NADH + H+ (R00713, EC 1.2.1.16). Catalysed by succinate-semialdehyde dehydrogenase / glutarate-semialdehyde dehydrogenase: Rh054_03495.
Succinate semialdehyde => Succinate. Succinate semialdehyde + NADP+ + H2O <=> Succinate + NADPH + H+ (R00714, EC 1.2.1.16, 1.2.1.79). Catalysed by succinate-semialdehyde dehydrogenase / glutarate-semialdehyde dehydrogenase: Rh054_03495.
